A KEGG organism pathway
Organism: Streptococcus pneumoniae JJA (serotype 14) (Prokaryotes > Bacteria > Bacilli > Streptococcus)
The steps and any description are KEGG's general ones. This genome's genes are matched to them by orthology.

Reactions
* 2-Phosphoglycolate => Glycolate. 2-Phosphoglycolate + H2O <=> Glycolate + Orthophosphate (R01334, EC 3.1.3.18). Catalysed by phosphoglycolate phosphatase: SPJ_0127.
* Glycine => L-Serine. 5,10-Methylenetetrahydrofolate + Glycine + H2O <=> Tetrahydrofolate + L-Serine (R00945, EC 2.1.2.1). Catalysed by glycine hydroxymethyltransferase: glyA (SPJ_0963).
* Glycine => Ammonia. Glycine + Tetrahydrofolate + NAD+ <=> 5,10-Methylenetetrahydrofolate + Ammonia + CO2 + NADH + H+ (R01221, EC 1.4.1.27). Catalysed by dihydrolipoyl dehydrogenase: lpdA (SPJ_1080).
* L-Glutamate => L-Glutamine. ATP + L-Glutamate + Ammonia <=> ADP + Orthophosphate + L-Glutamine (R00253, EC 6.3.1.2). Catalysed by glutamine synthetase: glnA (SPJ_0471).
* D-Glycerate => 2-Phospho-D-glycerate. D-Glycerate + ATP <=> 2-Phospho-D-glycerate + ADP (R08572, EC 2.7.1.165). Catalysed by glycerate 2-kinase: SPJ_1065.
* 4-Hydroxy-2-oxoglutarate <=> Pyruvate + Glyoxylate (R00470, EC 4.1.3.42). Catalysed by 2-dehydro-3-deoxyphosphogluconate aldolase / (4S)-4-hydroxy-2-oxoglutarate aldolase: SPJ_0312.

Compounds on the reference map, across all species
Oxygen; CO2; Ammonia; Pyruvate; Acetyl-CoA; L-Glutamate; 2-Oxoglutarate; Hydrogen peroxide; Oxaloacetate; Glycine; Succinate; Glyoxylate; Formate; L-Glutamine; L-Serine; Succinyl-CoA; Propanoyl-CoA; Butanoyl-CoA; (S)-Malate; Citrate; Glycolate; Hydroxypyruvate; 3-Phospho-D-glycerate; Oxalate; D-Glycerate; Glycolaldehyde; Isocitrate; Oxalyl-CoA; Acetoacetyl-CoA; cis-Aconitate; meso-Tartaric acid; 2-Phospho-D-glycerate; (S)-Methylmalonyl-CoA; Formyl-CoA; Crotonoyl-CoA; Pentanoyl-CoA; (R,R)-Tartaric acid; Dihydroxyfumarate; 2-Phosphoglycolate; 4-Hydroxy-2-oxoglutarate; 2-Hydroxy-3-oxopropanoate; D-Ribulose 1,5-bisphosphate; (R)-Methylmalonyl-CoA; Ethylene glycol; Mesaconate; 3-Ethylmalate; 3-Oxalomalate; 3-Propylmalate; Formyl phosphate; 2-Hydroxy-3-oxoadipate; 2-Hydroxy-3-oxosuccinate; trans-2,3-Epoxysuccinate; (R)-3-Hydroxybutanoyl-CoA; L-threo-3-Methylaspartate; L-Malyl-CoA; L-erythro-3-Methylmalyl-CoA; 2-Methylfumaryl-CoA; N-Formylderivatives; (2S)-Ethylmalonyl-CoA; (2S)-Methylsuccinyl-CoA; (2R)-Ethylmalonyl-CoA

Name of this pathway: Glyoxylate and dicarboxylate metabolism - Streptococcus pneumoniae JJA (serotype 14)
KEGG pathway sjj00630
Class: Metabolism > Carbohydrate metabolism
